Streptomycin biosynthesis in Eubacterium siraeum V10Sc8a
Subsystem of Path2Models BMID000000142489, a genome-scale metabolic model of Eubacterium siraeum V10Sc8a. It holds 3 reactions and 4 genes.
The model assigns no subsystems; reactions are grouped by the KEGG pathway of their KEGG reaction, so a group may be only a fragment of its pathway. Arrows are two-way because the pipeline did not curate directions.

1. ATP:D-glucose 6-phosphotransferase (MNXR2720_i), EC 2.7.1.1, 2.7.1.2
   H(+) + beta-D-glucose 6-phosphate(2-) + ADP <=> ATP + D-glucopyranose  (intracellular)
   Genes: ES1_01100 or ES1_17470

2. dTDP-4-dehydro-6-deoxy-D-glucose 3,5-epimerase (MNXR20325_i), EC 5.1.3.13
   dTDP-4-dehydro-6-deoxy-L-mannose(2-) <=> dTDP-4-dehydro-6-deoxy-alpha-D-glucose  (intracellular)
   Genes: ES1_22680

3. alpha-D-Glucose 1-phosphate 1,6-phosphomutase (MNXR53829_i), EC 5.4.2.2, 5.4.2.5
   beta-D-glucose 6-phosphate(2-) <=> alpha-D-glucose 1-phosphate(2-)  (intracellular)
   Genes: ES1_08860